Histidine metabolism in Bacillus subtilis subsp. subtilis str. 168
Subsystem of ah2.chip9.200301_constrained (YahyaFarooqi/AntiGEM), a genome-scale metabolic model of Bacillus subtilis subsp. subtilis str. 168. It holds 6 reactions and 6 genes.
The model file names no subsystems; reactions are grouped by the subsystem or pathway that their identifiers have in BiGG, VMH, KEGG or MetaCyc, so a group may be only a fragment of its pathway.

1. Histidinol-phosphatase, EC 3.1.3.15
   H2O + L-Histidinol phosphate -> L-Histidinol + Phosphate  (cytosol)
   Genes: hisK

2. Histidinol dehydrogenase, EC 1.1.1.23
   H2O + L-Histidinol + 2 NAD+ -> 3 H+ + L-Histidine + 2 NADH  (cytosol)
   Genes: hisD

3. 1-(5-phosphoribosyl)-5-[(5-phosphoribosylamino)methylideneamino)imidazole-4-carboxamide isomerase, EC 5.3.1.16
   1-(5-Phosphoribosyl)-5-[(5-phosphoribosylamino)methylideneamino]imidazole-4-carboxamide -> 5-[(5-phospho-1-deoxyribulos-1-ylamino)methylideneamino]-1-(5-phosphoribosyl)imidazole-4-carboxamide  (cytosol)
   Genes: hisA

4. Phosphoribosylpyrophosphate synthetase, EC 2.7.6.1
   ATP + Alpha-D-Ribose 5-phosphate -> AMP + H+ + 5-Phospho-alpha-D-ribose 1-diphosphate  (cytosol)
   Genes: prs

5. ATP phosphoribosyltransferase, EC 2.4.2.17
   ATP + 5-Phospho-alpha-D-ribose 1-diphosphate -> Diphosphate + 1-(5-Phosphoribosyl)-ATP  (cytosol)
   Genes: hisG

6. Phosphoribosyl-ATP pyrophosphatase, EC 3.6.1.31
   H2O + 1-(5-Phosphoribosyl)-ATP -> H+ + Diphosphate + 1-(5-Phosphoribosyl)-AMP  (cytosol)
   Genes: hisIE